One subsystem of Path2Models BMID000000141031, a genome-scale metabolic model of Bacillus thuringiensis serovar chinensis CT-43: 4 reactions and 8 genes.
The model assigns no subsystems; reactions are grouped by the KEGG pathway of their KEGG reaction, so a group may be only a fragment of its pathway. Arrows are two-way because the pipeline did not curate directions.

reaction | equation | compartment | EC | gene rule | PMID
D-alanine:D-alanine ligase (ADP-forming) | H(+) + D-alanyl-D-alanine + ADP + phosphate <-> 2 D-alanine zwitterion + ATP | intracellular | 6.3.2.4 | CT43_CH0219 or CT43_CH2540 | -
D-Alanine:2-oxoglutarate aminotransferase | pyruvate + D-glutamate <-> D-alanine zwitterion + 2-oxoglutarate | intracellular | 2.6.1.21 | CT43_CH2174 or CT43_CH5262 | -
alanine racemase | D-alanine zwitterion <-> L-alanine zwitterion | intracellular | 5.1.1.1 | CT43_CH0226 or CT43_CH2023 | -
D-Alanine:poly(ribitol phosphate) ligase (AMP-forming) | H(+) + diphosphate(3-) + AMP + O-D-alanyl-poly(ribitol phosphate) <-> D-alanine zwitterion + poly(ribitol phosphate) + ATP | intracellular | 6.1.1.13 | CT43_CH1299 or CT43_CH1301 | -

Subsystem: D-Alanine metabolism